Phenylalanine metabolism in Clostridium glycolicum ATCC 14880
Subsystem of AGORA2 Clostridium glycolicum ATCC 14880, a genome-scale metabolic model of Clostridium glycolicum ATCC 14880, version 2.01. It holds 11 reactions and 20 genes.

- D-Erythrose 4-phosphate + H2O + Phosphoenolpyruvate => 2-Dehydro-3-deoxy-D-arabino-heptonate 7-phosphate + phosphate in the cytosol. 3-deoxy-D-arabino-heptulosonate 7-phosphate synthetase (EC 4.1.2.15), encoded by unknown gene and (g.207085.CDS.287 or g.207085.CDS.594 or g.207085.CDS.3153) and unknown gene.
- 2-Dehydro-3-deoxy-D-arabino-heptonate 7-phosphate => 3-Dehydroquinate + phosphate in the cytosol. 3-dehydroquinate synthase (EC 4.2.3.4), encoded by g.207085.CDS.49.
- 3-Dehydroquinate => 3-Dehydroshikimate + H2O in the cytosol. 3-dehydroquinate dehydratase, irreversible (EC 4.2.1.10), encoded by g.207085.CDS.1986.
- 3-Dehydroshikimate + H+ + NADPH <=> NADP+ + Shikimate in the cytosol. shikimate dehydrogenase (EC 1.1.1.25), encoded by g.207085.CDS.2217.
- ATP + Shikimate => ADP + H+ + Shikimate 5-phosphate in the cytosol. shikimate kinase (EC 2.7.1.71), no gene assigned.
- Phosphoenolpyruvate + Shikimate 5-phosphate <=> 5-O-(1-Carboxyvinyl)-3-phosphoshikimate + phosphate in the cytosol. 3-phosphoshikimate 1-carboxyvinyltransferase (EC 2.5.1.19), encoded by 1121315.3.2523.peg or 1121315.3.3455.peg.
- 5-O-(1-Carboxyvinyl)-3-phosphoshikimate => chorismate + phosphate in the cytosol. chorismate synthase (EC 4.2.3.5), encoded by 1121315.3.2522_9.peg or 1121315.3.3453_9.peg.
- chorismate => Prephenate in the cytosol. chorismate mutase (EC 5.4.99.5), encoded by 1121315.3.1425_10.peg or 1121315.3.2521_10_13.peg.
- L-Arogenate + Oxaloacetate <=> L-aspartate + Prephenate in the cytosol. L-arogenate:2-oxoglutarate aminotransferase (EC 2.6.1.57), encoded by 1121315.3.1444_16_21.peg or 1121315.3.1444_16_21.peg or 1121315.3.1973_21.peg or 1121315.3.2329_20.peg or 1121315.3.2704_21.peg or 1121315.3.2959_21.peg or 1121315.3.336_21.peg or 1121315.3.3615_21.peg or 1121315.3.7_21.peg.
- H+ + Prephenate => CO2 + H2O + keto-phenylpyruvate in the cytosol. prephenate dehydratase (EC 4.2.1.51), encoded by 1121315.3.2521_10_13.peg.
- 2-Oxoglutarate + L-phenylalanine <=> L-glutamate + keto-phenylpyruvate in the cytosol. Phenylalanine Transaminase (EC 2.6.1.1, 2.6.1.42, 2.6.1.5, 2.6.1.57, 2.6.1.58, 2.6.1.9), encoded by 1121315.3.1444_16_21.peg or 1121315.3.1444_16_21.peg or 1121315.3.1973_21.peg or 1121315.3.2329_20.peg or 1121315.3.2704_21.peg or 1121315.3.2959_21.peg or 1121315.3.336_21.peg or 1121315.3.3615_21.peg or 1121315.3.7_21.peg.